UDP-alpha-D-galactose biosynthesis in an organism or community that the file does not name
Subsystem of GCF_000203855.3_ASM20385v3_genomic (zimmmermann-kogadeeva-group/GEMsembler), a genome-scale metabolic model of an organism or community that the file does not name. It holds 3 reactions and 2 genes.

1. UDPglucose 4-epimerase (rxn00214_c0), EC 5.1.3.2
   UDP-glucose <-> UDP-galactose  (cytosol)
   Genes: NC_004567.2_3090262_3089273 or NC_004567.2_650610_651602

2. UDP-N-acetyl-D-glucosamine 4-epimerase (rxn00295_c0), EC 5.1.3.2
   UDP-N-acetylglucosamine <-> UDP-N-acetyl-D-galactosamine  (cytosol)
   Genes: NC_004567.2_3090262_3089273 or NC_004567.2_650610_651602

3. dTDPglucose 4-epimerase (rxn02138_c0), EC 5.1.3.2
   dTDPglucose <-> dTDP-galactose  (cytosol)
   Genes: NC_004567.2_3090262_3089273 or NC_004567.2_650610_651602